One subsystem of SRR9220282.asm1 (Gibbons-Lab/2021_microbiome_course_data), a genome-scale metabolic model of an organism or community that the file does not name: 77 reactions and 4 genes.
The model file names no subsystems; reactions are grouped by the subsystem or pathway that their identifiers have in BiGG, VMH, KEGG or MetaCyc, so a group may be only a fragment of its pathway.

1. 4-aminobutyrate transport via diffusion (extracellular to periplasm)
   4-Aminobutanoate [extracellular space] ⇌ 4-Aminobutanoate [periplasm]

2. N-Acetyl-D-glucosamine transport via diffusion (extracellular to periplasm)
   N-Acetyl-D-glucosamine [extracellular space] ⇌ N-Acetyl-D-glucosamine [periplasm]

3. Acetate transport via diffusion (extracellular to periplasm)
   Acetate [extracellular space] ⇌ Acetate [periplasm]

4. Adenine transport via diffusion (extracellular to periplasm)
   Adenine [extracellular space] ⇌ Adenine [periplasm]

5. AEP transport via diffusion extracellular to periplasm
   2-Aminoethylphosphonate [extracellular space] ⇌ 2-Aminoethylphosphonate [periplasm]

6. D-alanyl-D-alanine (DalaDala) transport via diffusion (extracellular to periplasm)
   D-Alanyl-D-alanine [extracellular space] ⇌ D-Alanyl-D-alanine [periplasm]

7. L-alanine transport via diffusion (extracellular to periplasm)
   L-Alanine [extracellular space] ⇌ L-Alanine [periplasm]

8. Allose transport via diffusion (extracellular to periplasm)
   D-Allose [extracellular space] ⇌ D-Allose [periplasm]

9. GlcNAc-anhMurNAc transport via diffusion (extracellular to periplasm)
   N-Acetyl-D-glucosamine(anhydrous)N-Acetylmuramic acid [extracellular space] ⇌ N-Acetyl-D-glucosamine(anhydrous)N-Acetylmuramic acid [periplasm]

10. Arbutin transport via diffusion (extracellular to periplasm)
   Arbutin [extracellular space] → Arbutin [periplasm]

11. L-arginine transport via diffusion (extracellular to periplasm)
   L-Arginine [extracellular space] ⇌ L-Arginine [periplasm]

12. L-asparagine transport via diffusion (extracellular to periplasm)
   L-Asparagine [extracellular space] ⇌ L-Asparagine [periplasm]

13. Cadmium (Cd+2) transport via diffusion (extracellular to periplasm)
   Cadmium [extracellular space] ⇌ Cadmium [periplasm]

14. Chitobiose transport via diffusion (extracellular to periplasm)
   N,N'-diacetylchitobiose [extracellular space] ⇌ N,N'-diacetylchitobiose [periplasm]

15. Chloride (Cl-1) transport via diffusion (extracellular to periplasm)
   Chloride [extracellular space] ⇌ Chloride [periplasm]

16. Chloramphenicol transport via diffusion (extracellular to periplasm)
   Chloramphenicol [extracellular space] ⇌ Chloramphenicol [periplasm]

17. CO2 transport via diffusion (extracellular to periplasm)
   CO2 [extracellular space] ⇌ CO2 [periplasm]
   Genes: none (spontaneous)

18. L-carnitine transport via diffusion (extracellular to periplasm)
   L-Carnitine [extracellular space] ⇌ L-Carnitine [periplasm]

19. Decanoate transport via diffusion (extracellular to periplasm)
   Decanoate (n-C10:0) [extracellular space] ⇌ Decanoate (n-C10:0) [periplasm]

20. 2-dehydro-3-deoxy-D-gluconate transport via diffusion (extracellular to periplasm)
   2-Dehydro-3-deoxy-D-gluconate [extracellular space] ⇌ 2-Dehydro-3-deoxy-D-gluconate [periplasm]

21. Dimethyl sulfoxide transport via diffusion (extracellular to periplasm)
   Dimethyl sulfoxide [extracellular space] ⇌ Dimethyl sulfoxide [periplasm]

22. Dimethyl sulfide transport via diffusion (extracellular to periplasm)
   Dimethyl sulfide [extracellular space] ⇌ Dimethyl sulfide [periplasm]

23. D-lactate transport via diffusion (extracellular to periplasm)
   D-Lactate [extracellular space] ⇌ D-Lactate [periplasm]

24. Iron (II) transport via diffusion (extracellular to periplasm)
   Fe2+ [extracellular space] ⇌ Fe2+ [periplasm]
   Genes: k141_20_43

25. Formamide transport via diffusion extracellular to periplasm
   Formamide [extracellular space] ⇌ Formamide [periplasm]

26. Glycero-3-phosphocholine transport via diffusion (extracellular to periplasm)
   Sn-Glycero-3-phosphocholine [extracellular space] ⇌ Sn-Glycero-3-phosphocholine [periplasm]

27. Glycero-3-phosphoethanolamine transport via diffusion (extracellular to periplasm)
   Sn-Glycero-3-phosphoethanolamine [extracellular space] ⇌ Sn-Glycero-3-phosphoethanolamine [periplasm]

28. Beta D-galactose transport via diffusion (extracellular to periplasm)
   Beta D-Galactose [extracellular space] ⇌ Beta D-Galactose [periplasm]

29. D-gluconate transport via diffusion (extracellular to periplasm)
   D-Gluconate [extracellular space] ⇌ D-Gluconate [periplasm]

30. D-glucuronat transport via diffusion (extracellular to periplasm)
   D-Glucuronate [extracellular space] ⇌ D-Glucuronate [periplasm]

31. Glucose transport via diffusion (extracellular to periplasm)
   D-Glucose [extracellular space] ⇌ D-Glucose [periplasm]

32. L-glutamine transport via diffusion (extracellular to periplasm)
   L-Glutamine [extracellular space] ⇌ L-Glutamine [periplasm]

33. L-glutamate transport via diffusion (extracellular to periplasm)
   L-Glutamate [extracellular space] ⇌ L-Glutamate [periplasm]

34. Glycine betaine transport via diffusion (extracellular to periplasm)
   Glycine betaine [extracellular space] ⇌ Glycine betaine [periplasm]

35. Glycolate transport via diffusion (extracellular to periplasm)
   Glycolate [extracellular space] ⇌ Glycolate [periplasm]

36. Hydrogen peroxide transport via diffusion (external)
   Hydrogen peroxide [extracellular space] ⇌ Hydrogen peroxide [periplasm]
   Genes: none (spontaneous)

37. H2O transport via diffusion (extracellular to periplasm)
   H2O [extracellular space] ⇌ H2O [periplasm]
   Genes: none (spontaneous)

38. H2s transport via diffusion (extracellular to periplasm)
   Hydrogen sulfide [extracellular space] ⇌ Hydrogen sulfide [periplasm]

39. Hydrogen transport via diffusion (extracellular to periplasm)
   Hydrogen [extracellular space] ⇌ Hydrogen [periplasm]
   Genes: k141_3_41

40. L-histidine transport via diffusion (extracellular to periplasm)
   L-Histidine [extracellular space] ⇌ L-Histidine [periplasm]

41. Hexanoate transport via diffusion (extracellular to periplasm)
   Hexanoate (n-C6:0) [extracellular space] ⇌ Hexanoate (n-C6:0) [periplasm]

42. Hypoxanthine transport via diffusion (extracellular to periplasm)
   Hypoxanthine [extracellular space] ⇌ Hypoxanthine [periplasm]

43. L-alanyl-L-glutamate transport via diffusion (extracellular to periplasm)
   L-alanine-L-glutamate [extracellular space] ⇌ L-alanine-L-glutamate [periplasm]

44. L-lysine transport via diffusion (extracellular to periplasm)
   L-Lysine [extracellular space] ⇌ L-Lysine [periplasm]

45. L-lactate transport via diffusion (extracellular to periplasm)
   L-Lactate [extracellular space] ⇌ L-Lactate [periplasm]

46. D-Malate transport via diffusion (extracellular to periplasm)
   D-Malate [extracellular space] ⇌ D-Malate [periplasm]

47. Malate transport via diffusion (extracellular to periplasm)
   L-Malate [extracellular space] ⇌ L-Malate [periplasm]

48. 2-O-alpha-mannosyl-D-glycerate transport via diffusion (extracellular to periplasm)
   2(alpha-D-Mannosyl)-D-glycerate [extracellular space] ⇌ 2(alpha-D-Mannosyl)-D-glycerate [periplasm]

49. D-mannose transport via diffusion (extracellular to periplasm)
   D-Mannose [extracellular space] ⇌ D-Mannose [periplasm]

50. Methanol transport via diffusion (extracellular to periplasm)
   Methanol [extracellular space] ⇌ Methanol [periplasm]
   Genes: none (spontaneous)

51. Magnesium (Mg+2) transport via diffusion (extracellular to periplasm)
   Magnesium [extracellular space] ⇌ Magnesium [periplasm]
   Genes: k141_43_35

52. Ammonia transport via diffusion (extracellular to periplasm)
   Ammonium [extracellular space] ⇌ Ammonium [periplasm]
   Genes: none (spontaneous)

53. Nitrite transport via diffusion (extracellular to periplasm)
   Nitrite [extracellular space] ⇌ Nitrite [periplasm]

54. Nitrate transport via diffusion (extracellular to periplasm)
   Nitrate [extracellular space] ⇌ Nitrate [periplasm]

55. Oxygen transport via diffusion (extracellular to periplasm)
   O2 [extracellular space] ⇌ O2 [periplasm]
   Genes: none (spontaneous)

56. Octanoate transport via diffusion (extracellular to periplasm)
   Octanoate (n-C8:0) [extracellular space] ⇌ Octanoate (n-C8:0) [periplasm]

57. Ornithine transport via diffusion (extracellular to periplasm)
   Ornithine [extracellular space] ⇌ Ornithine [periplasm]

58. Phenethylacetaldehyde transport via diffusion (extracellular to periplasm)
   Phenylacetaldehyde [extracellular space] ⇌ Phenylacetaldehyde [periplasm]

59. Phenethylamine transport via diffusion (extracellular to periplasm)
   Phenethylamine [extracellular space] ⇌ Phenethylamine [periplasm]

60. Propionate transport via diffusion
   Propionate (n-C3:0) [extracellular space] ⇌ Propionate (n-C3:0) [periplasm]

61. L-proline transport via diffusion (extracellular to periplasm)
   L-Proline [extracellular space] ⇌ L-Proline [periplasm]

62. Putrescine transport via diffusion (extracellular to periplasm)
   Putrescine [extracellular space] ⇌ Putrescine [periplasm]

63. Raffinose transport transport via diffusion extracellular to periplasm
   Raffinose [extracellular space] ⇌ Raffinose [periplasm]

64. Ribose transport via diffusion (extracellular to periplasm)
   D-Ribose [extracellular space] ⇌ D-Ribose [periplasm]

65. Selenate transport via diffusion (extracellular to periplasm)
   Selenate [extracellular space] ⇌ Selenate [periplasm]

66. L-serine transport via diffusion (extracellular to periplasm)
   L-Serine [extracellular space] ⇌ L-Serine [periplasm]

67. Selenite transport via diffusion (extracellular to periplasm)
   Selenite [extracellular space] ⇌ Selenite [periplasm]

68. Sulfate transport via diffusion (extracellular to periplasm)
   Sulfate [extracellular space] ⇌ Sulfate [periplasm]
   Genes: k141_33_57

69. Sucrose transport transport via diffusion (extracellular to periplasm)
   Sucrose [extracellular space] ⇌ Sucrose [periplasm]

70. Tetrathionate transport via diffusion extracellular to periplasm
   Tetrathionate [extracellular space] ⇌ Tetrathionate [periplasm]

71. L-threonine transport via diffusion (extracellular to periplasm)
   L-Threonine [extracellular space] ⇌ L-Threonine [periplasm]

72. Trimethylamine N-oxide transport via diffusion (extracellular to periplasm)
   Trimethylamine N-oxide [extracellular space] ⇌ Trimethylamine N-oxide [periplasm]

73. Trimethylamine transport via diffusion (extracellular to periplasm)
   Trimethylamine [extracellular space] ⇌ Trimethylamine [periplasm]

74. Trehalose transport via diffusion (extracellular to periplasm)
   Trehalose [extracellular space] ⇌ Trehalose [periplasm]

75. Uracil transport via diffusion (extracellular to periplasm)
   Uracil [extracellular space] ⇌ Uracil [periplasm]

76. Xanthine transport via diffusion (extracellular to periplasm)
   Xanthine [extracellular space] ⇌ Xanthine [periplasm]

77. D-xylose transport via diffusion (extracellular to periplasm)
   D-Xylose [extracellular space] ⇌ D-Xylose [periplasm]

Subsystem: Transport, Outer Membrane Porin